# Cardiolipin Biosynthesis CL(a-15:0/i-17:0/20:0/a-21:0) (SMP0454580)

Organism: Homo sapiens
Category: Metabolite Pathway / Metabolic

## Reactions among these elements
1. Dihydroxyacetone phosphate + NADH => Glycerol 3-phosphate + NAD; catalyst: Glycerol-3-phosphate dehydrogenase [NAD(+)], cytoplasmic (GPD1)

## Proteins
Glycerol-3-phosphate dehydrogenase [NAD(+)], cytoplasmic (GPD1, P21695); 1-Acyl-sn-glycerol-3-phosphate acyltransferase epsilon (AGPAT5, Q9NUQ2); Phosphatidate cytidylyltransferase 2 (CDS2, O95674); CDP-diacylglycerol--glycerol-3-phosphate 3-phosphatidyltransferase, mitochondrial (PGS1, Q32NB8); Phosphatidylglycerophosphatase and protein-tyrosine phosphatase 1 (PTPMT1, Q8WUK0); Cardiolipin synthase (CRLS1, Q9UJA2); Glycerol-3-phosphate acyltransferase

## Genes in the diagram
GPAM

## Metabolites
Anteisopentadecanoyl-CoA; CDP-DG(a-15:0/i-17:0); Coenzyme A; Cytidine monophosphate; Cytidine triphosphate; Dihydroxyacetone phosphate; Glycerol 3-phosphate; Hydrogen Ion; Isoheptadecanoyl-CoA; NAD; NADH; PG(16:0/16:0); Phosphate; Pyrophosphate; Water

## Description
Cardiolipin (CL) is an important component of the inner mitochondrial membrane where it constitutes about 20% of the total lipid composition. It is essential for the optimal function of numerous enzymes that are involved in mitochondrial energy metabolism (Wikipedia). Cardiolipin biosynthesis occurs mainly in the mitochondria, but there also exists an alternative synthesis route for CDP-diacylglycerol that takes place in the endoplasmic reticulum. This second route may supplement this pathway. All membrane-localized enzymes are coloured dark green in the image. First, dihydroxyacetone phosphate (or glycerone phosphate) from glycolysis is used by the cytosolic enzyme glycerol-3-phosphate dehydrogenase [NAD(+)] to synthesize sn-glycerol 3-phosphate. Second, the mitochondrial outer membrane enzyme glycerol-3-phosphate acyltransferase esterifies an acyl-group to the sn-1 position of sn-glycerol 3-phosphate to form 1-acyl-sn-glycerol 3-phosphate (lysophosphatidic acid or LPA). Third, the enzyme 1-acyl-sn-glycerol-3-phosphate acyltransferase converts LPA into phosphatidic acid (PA or 1,2-diacyl-sn-glycerol 3-phosphate) by esterifying an acyl-group to the sn-2 position of the glycerol backbone. PA is then transferred to the inner mitochondrial membrane to continue cardiolipin synthesis. Fourth, magnesium-dependent phosphatidate cytidylyltransferase catalyzes the conversion of PA into CDP-diacylglycerol. Fifth, CDP-diacylglycerol--glycerol-3-phosphate 3-phosphatidyltransferase synthesizes phosphatidylglycerophosphate (PGP). Sixth, phosphatidylglycerophosphatase and protein-tyrosine phosphatase dephosphorylates PGP to form phosphatidylglycerol (PG). Last, cardiolipin synthase catalyzes the synthesis of cardiolipin by transferring a phosphatidyl group from a second CDP-diacylglycerol to PG. It requires a divalent metal cation cofactor.

## References
PMID 16678169, PMID 21173190, PMID 18238778, PMID 16460752, PMID 24549054, PMID 7772607, PMID 14702039, PMID 17974005